Glycerolipid metabolism in an organism or community that the file does not name
Subsystem of salb_target_model_sco (kaist-sbml/gem), a genome-scale metabolic model of an organism or community that the file does not name. It holds 6 reactions and 7 genes.

1. Digalactosyl-diacylglycerol galactohydrolase
   1,2-Dioctadecanoyl-3-(galactosyl-B-1-6-galactosyl-B-1)-glycerol + H2O ⇌ 1,2-diacyl-3-beta-D-galactosyl-sn-glycerol + D-Galactose  (cytoplasm)
   Genes: XNR_RS13925

2. D-Glyceraldehyde:NAD+ oxidoreductase
   NAD+ + H2O + D-Glyceraldehyde ⇌ (R)-Glycerate + 2 H+ + NADH  (cytoplasm)
   Genes: XNR_RS19840

3. triacylglycerol acylhydrolase
   a triacylglycerol + H2O ⇌ H+ + 1,2-diacyl-sn-glycerol + fatty acid  (cytoplasm)
   Genes: XNR_RS19110 or XNR_RS25225

4. 1,2-diacyl-sn-glycerol acylhydrolase
   a monoacylglycerol + fatty acid ⇌ 1,2-diacyl-sn-glycerol + H2O  (cytoplasm)
   Genes: XNR_RS19110 or XNR_RS25225

5. 1,2-diacyl-sn-glycerol 3-phosphate phosphohydrolase
   1,2-diacyl-sn-glycerol + Phosphate ⇌ a 1,2-diacylglycerol-3-phosphate + H2O  (cytoplasm)
   Genes: XNR_RS10235 or XNR_RS02100

6. acyl-CoA:1-acyl-sn-glycerol-3-phosphate 2-O-acyltransferase
   a 1,2-diacylglycerol-3-phosphate + CoA ⇌ 1-acyl-sn-glycerol 3-phosphate + acyl-CoA  (cytoplasm)
   Genes: XNR_RS06485

Genes: XNR_RS13925, XNR_RS06485, XNR_RS19110, XNR_RS25225, XNR_RS19840, XNR_RS10235, XNR_RS02100